Lactobacillus delbrueckii subsp. delbrueckii strain KCTC 13731 (Tjmoutinho/Lactobacillus): Amino sugar and nucleotide sugar metabolism
Organism: Lactobacillus delbrueckii subsp. delbrueckii
13 reactions and 13 genes.
The model file names no subsystems; reactions are grouped by the subsystem or pathway that their identifiers have in BiGG, VMH, KEGG or MetaCyc, so a group may be only a fragment of its pathway.

- CDPparatose <-> CDPtyvelose in the cytosol. CDP-3,6-dideoxy-D-glucose 2-epimerase (EC 5.1.3.10), encoded by 83684_._5_._peg_._485.
- H2O + N-Acetyl-D-glucosamine 6-phosphate <-> Acetate + D-Glucosamine phosphate in the cytosol. N-Acetyl-D-glucosamine-6-phosphate amidohydrolase (EC 3.5.1.25), encoded by 83684_._5_._peg_._177.
- H2O + D-Glucosamine phosphate -> NH3 + D-fructose-6-phosphate in the cytosol. D-glucosamine-6-phosphate aminohydrolase (ketol isomerizing) (EC 3.5.99.6), encoded by 83684_._5_._peg_._1903.
- D-Glucosamine1-phosphate <-> D-Glucosamine phosphate in the cytosol. D-Glucosamine 1-phosphate 1,6-phosphomutase (EC 5.4.2.10), encoded by 83684_._5_._peg_._582.
- UTP + alpha-D-Xylose 1-phosphate <-> PPi + H+ + UDP-xylose in the cytosol. UTP:alpha-D-xylose-1-phosphate uridylyltransferase (EC 2.7.7.11), encoded by 83684_._5_._peg_._1717 or 83684_._5_._peg_._1722 or 83684_._5_._peg_._1723.
- NADP + UDP-MurNAc <-> NADPH + H+ + UDP-N-acetylglucosamine enolpyruvate in the cytosol. UDP-N-acetylmuramate:NADP+ oxidoreductase (EC 1.1.1.158, 1.3.1.98), encoded by 83684_._5_._peg_._575.
- UDP-N-acetylglucosamine + Phosphoenolpyruvate <-> Phosphate + UDP-N-acetylglucosamine enolpyruvate in the cytosol. Phosphoenolpyruvate:UDP-N-acetyl-D-glucosamine 1-carboxyvinyl-transferase (EC 2.5.1.7), encoded by 83684_._5_._peg_._300.
- Acetyl-CoA + D-Glucosamine1-phosphate -> CoA + H+ + N-Acetyl-D-glucosamine1-phosphate in the cytosol. Acetyl-CoA:D-glucosamine-1-phosphate N-acetyltransferase (EC 2.3.1.157), encoded by 83684_._5_._peg_._293 and 83684_._5_._peg_._293.
- UTP + N-Acetyl-D-glucosamine1-phosphate <-> PPi + UDP-N-acetylglucosamine in the cytosol. UTP:N-acetyl-alpha-D-glucosamine-1-phosphate uridylyltransferase (EC 2.7.7.23), encoded by 83684_._5_._peg_._293 and 83684_._5_._peg_._293.
- H2O + UDP-N-acetylglucosamine -> UDP + N-Acetyl-D-mannosamine in the cytosol. UDP-N-acetyl-D-glucosamine 2-epimerase (EC 3.2.1.183, 5.1.3.14), encoded by 83684_._5_._peg_._485.
- UDP-N-acetylglucosamine <-> UDP-N-acetyl-D-galactosamine in the cytosol. UDP-N-acetyl-D-glucosamine 4-epimerase (EC 5.1.3.2, 5.1.3.7), encoded by 83684_._5_._peg_._1566.
- UDP-N-acetylglucosamine <-> UDP-N-acetyl-D-mannosamine in the cytosol. UDP-N-acetyl-D-glucosamine 2-epimerase (EC 5.1.3.14), encoded by 83684_._5_._peg_._485.
- ATP + D-Galacturonate <-> ADP + H+ + D-Galacturonate 1-phosphate in the cytosol. ATP:D-galacturonate 1-phosphotransferase (EC 2.7.1.44), encoded by 83684_._5_._peg_._450 or 83684_._5_._peg_._451.

Genes: 83684_._5_._peg_._485, 83684_._5_._peg_._1566, 83684_._5_._peg_._177, 83684_._5_._peg_._1717, 83684_._5_._peg_._1722, 83684_._5_._peg_._1723, 83684_._5_._peg_._1903, 83684_._5_._peg_._575, 83684_._5_._peg_._300, 83684_._5_._peg_._293, 83684_._5_._peg_._450, 83684_._5_._peg_._451, 83684_._5_._peg_._582